Transport, periplasmatic in Vibrio parahaemolyticus FORC 008 (part 1 of 2)
Subsystem of AGORA2 Vibrio parahaemolyticus FORC 008, a genome-scale metabolic model of Vibrio parahaemolyticus FORC 008, version 2.01. It holds 296 reactions.

1. 1,5-Diaminopentane diffusion extracellular to periplasm
   1,5-Diaminopentane [extracellular space] <=> 1,5-Diaminopentane [periplasm]

2. Lysine/Cadaverine antiporter, periplasmatic
   1,5-Diaminopentane [cytosol] + H+ [periplasm] + L-lysine [periplasm] <=> 1,5-Diaminopentane [periplasm] + H+ [cytosol] + L-lysine [cytosol]

3. L-lysine transport out via proton antiport reversible, periplasmatic
   H+ [periplasm] + L-lysine [cytosol] <=> H+ [cytosol] + L-lysine [periplasm]

4. L-lysine diffusion extracellular to periplasm
   L-lysine [extracellular space] <=> L-lysine [periplasm]

5. L-lysine transport via ABC system, periplasmatic, EC 3.6.3.21
   ATP [cytosol] + H2O [cytosol] + L-lysine [periplasm] => ADP [cytosol] + H+ [cytosol] + L-lysine [cytosol] + phosphate [cytosol]

6. meso-2,6-Diaminoheptanedioate diffusion extracellular to periplasm
   meso-2,6-Diaminoheptanedioate [extracellular space] <=> meso-2,6-Diaminoheptanedioate [periplasm]

7. meso-2,6-Diaminoheptanedioate transport via proton symport, reversible, periplasmatic
   meso-2,6-Diaminoheptanedioate [periplasm] + H+ [periplasm] <=> meso-2,6-Diaminoheptanedioate [cytosol] + H+ [cytosol]

8. 2-Hydroxyphenylacetate diffusion extracellular to periplasm
   2-Hydroxyphenylacetate [extracellular space] <=> 2-Hydroxyphenylacetate [periplasm]

9. 2-Hydroxyphenylacetate transport in via proton symport reversible, periplasmatic
   2-Hydroxyphenylacetate [periplasm] + H+ [periplasm] <=> 2-Hydroxyphenylacetate [cytosol] + H+ [cytosol]

10. 4-hydroxyphenylacetate diffusion extracellular to periplasm
   4-hydroxyphenylacetate [extracellular space] <=> 4-hydroxyphenylacetate [periplasm]

11. hydroxyphenylacetate transport in via proton symporter, periplasmatic
   4-hydroxyphenylacetate [periplasm] + H+ [periplasm] <=> 4-hydroxyphenylacetate [cytosol] + H+ [cytosol]

12. acetaldehyde diffusion extracellular to periplasm
   Acetaldehyde [extracellular space] <=> Acetaldehyde [periplasm]

13. Acetaldehyde Reversible Transport, periplasmatic
   Acetaldehyde [periplasm] <=> Acetaldehyde [cytosol]

14. N-acetyl-D-glucosamine diffusion extracellular to periplasm
   N-acetyl-D-glucosamine [extracellular space] <=> N-acetyl-D-glucosamine [periplasm]

15. N-acetylglucosamine transport via proton symport irreversible, periplasmatic
   N-acetyl-D-glucosamine [periplasm] + H+ [periplasm] => N-acetyl-D-glucosamine [cytosol] + H+ [cytosol]

16. N-Acetyl-D-glucosamine transport via PEP:Pyr PTS, periplasmatic
   N-acetyl-D-glucosamine [periplasm] + Phosphoenolpyruvate [cytosol] => N-acetyl-D-glucosamine 6-phosphate(2-) [cytosol] + Pyruvate [cytosol]

17. acetate diffusion extracellular to periplasm
   Acetate [extracellular space] <=> Acetate [periplasm]

18. acetate transporter, periplasmatic
   Acetate [periplasm] <=> Acetate [cytosol]

19. Adenosine diffusion extracellular to periplasm
   Adenosine [extracellular space] <=> Adenosine [periplasm]

20. Adenosine Transport Cnt3, periplasmatic
   Adenosine [periplasm] + H+ [periplasm] <=> Adenosine [cytosol] + H+ [cytosol]

21. Adenosylcobalamin diffusion extracellular to periplasm
   Adenosylcobalamin [extracellular space] <=> Adenosylcobalamin [periplasm]

22. Adenosylcobalamin transport via ABC system, periplasmatic
   Adenosylcobalamin [periplasm] + ATP [cytosol] + H2O [cytosol] => Adenosylcobalamin [cytosol] + ADP [cytosol] + H+ [cytosol] + phosphate [cytosol]

23. 2-Oxoglutarate diffusion extracellular to periplasm
   2-Oxoglutarate [extracellular space] <=> 2-Oxoglutarate [periplasm]

24. 2-oxoglutarate reversible transport via symport, periplasmatic
   2-Oxoglutarate [periplasm] + H+ [periplasm] <=> 2-Oxoglutarate [cytosol] + H+ [cytosol]

25. L-alanyl-L-aspartate diffusion extracellular to periplasm
   L-alanyl-L-aspartate [extracellular space] <=> L-alanyl-L-aspartate [periplasm]

26. L-alanyl-L-aspartate transport via ABC system, periplasmatic
   L-alanyl-L-aspartate [periplasm] + ATP [cytosol] + H2O [cytosol] => ADP [cytosol] + L-alanyl-L-aspartate [cytosol] + H+ [cytosol] + phosphate [cytosol]

27. L-alanyl-L-glutamine diffusion extracellular to periplasm
   L-alanyl-L-glutamine [extracellular space] <=> L-alanyl-L-glutamine [periplasm]

28. L-alanyl-L-glutamine transport via ABC system, periplasmatic
   L-alanyl-L-glutamine [periplasm] + ATP [cytosol] + H2O [cytosol] => ADP [cytosol] + L-alanyl-L-glutamine [cytosol] + H+ [cytosol] + phosphate [cytosol]

29. L-alanyl-L-glutamate diffusion extracellular to periplasm
   L-alanyl-L-glutamate [extracellular space] <=> L-alanyl-L-glutamate [periplasm]

30. L-alanyl-L-glutamate transport via ABC system, periplasmatic
   L-alanyl-L-glutamate [periplasm] + ATP [cytosol] + H2O [cytosol] => ADP [cytosol] + L-alanyl-L-glutamate [cytosol] + H+ [cytosol] + phosphate [cytosol]

31. L-alanylglycine diffusion extracellular to periplasm
   L-alanylglycine [extracellular space] <=> L-alanylglycine [periplasm]

32. L-alanylglycine transport via ABC system, periplasmatic
   L-alanylglycine [periplasm] + ATP [cytosol] + H2O [cytosol] => ADP [cytosol] + L-alanylglycine [cytosol] + H+ [cytosol] + phosphate [cytosol]

33. L-alanyl-L-histidine diffusion extracellular to periplasm
   L-alanyl-L-histidine [extracellular space] <=> L-alanyl-L-histidine [periplasm]

34. L-alanyl-L-histidine transport via ABC system, periplasmatic
   L-alanyl-L-histidine [periplasm] + ATP [cytosol] + H2O [cytosol] => ADP [cytosol] + L-alanyl-L-histidine [cytosol] + H+ [cytosol] + phosphate [cytosol]

35. L-alanyl-L-leucine diffusion extracellular to periplasm
   L-alanyl-L-leucine [extracellular space] <=> L-alanyl-L-leucine [periplasm]

36. L-alanyl-L-leucine transport via ABC system, periplasmatic
   L-alanyl-L-leucine [periplasm] + ATP [cytosol] + H2O [cytosol] => ADP [cytosol] + L-alanyl-L-leucine [cytosol] + H+ [cytosol] + phosphate [cytosol]

37. L-alanyl-L-threonine diffusion extracellular to periplasm
   L-alanyl-L-threonine [extracellular space] <=> L-alanyl-L-threonine [periplasm]

38. L-alanyl-L-threonine transport via ABC system, periplasmatic
   L-alanyl-L-threonine [periplasm] + ATP [cytosol] + H2O [cytosol] => ADP [cytosol] + L-alanyl-L-threonine [cytosol] + H+ [cytosol] + phosphate [cytosol]

39. L-alanine diffusion extracellular to periplasm
   L-alanine [extracellular space] <=> L-alanine [periplasm]

40. L-Alanine Reversible Transport via Proton Symport, periplasmatic
   L-alanine [periplasm] + H+ [periplasm] <=> L-alanine [cytosol] + H+ [cytosol]

41. D-Arabinose diffusion extracellular to periplasm
   D-Arabinose [extracellular space] <=> D-Arabinose [periplasm]

42. D-Arabinose transport via proton symport, periplasmatic
   D-Arabinose [periplasm] + H+ [periplasm] <=> D-Arabinose [cytosol] + H+ [cytosol]

43. Arbutin diffusion extracellular to periplasm
   Arbutin [extracellular space] <=> Arbutin [periplasm]

44. arbutin transport via PEP:Pyr PTS, periplasmatic
   Arbutin [periplasm] + Phosphoenolpyruvate [cytosol] => Arbutin 6-phosphate [cytosol] + Pyruvate [cytosol]

45. L-arginine diffusion extracellular to periplasm
   L-arginine [extracellular space] <=> L-arginine [periplasm]

46. L-arginine transport via ABC system, periplasmatic, EC 3.6.3.21
   L-arginine [periplasm] + ATP [cytosol] + H2O [cytosol] => ADP [cytosol] + L-arginine [cytosol] + H+ [cytosol] + phosphate [cytosol]

47. L-aspartate diffusion extracellular to periplasm
   L-aspartate [extracellular space] <=> L-aspartate [periplasm]

48. L-aspartate transport via ABC system, periplasmatic, EC 3.6.3.21
   L-aspartate [periplasm] + ATP [cytosol] + H2O [cytosol] => ADP [cytosol] + L-aspartate [cytosol] + H+ [cytosol] + phosphate [cytosol]

49. L-asparate transport via proton symport (3 H), periplasmatic
   L-aspartate [periplasm] + 3 H+ [periplasm] => L-aspartate [cytosol] + 3 H+ [cytosol]

50. calcium(2+) diffusion extracellular to periplasm, EC 3.6.3.8
   calcium(2+) [extracellular space] <=> calcium(2+) [periplasm]

51. Calcium transport via proton antiport, irreversible, periplasmatic
   calcium(2+) [periplasm] + H+ [cytosol] => calcium(2+) [cytosol] + H+ [periplasm]

52. Cob(I)alamin diffusion extracellular to periplasm
   Cob(I)alamin [extracellular space] <=> Cob(I)alamin [periplasm]

53. Cob(1)alamin transport via ABC system, periplasmatic, EC 3.6.3.33
   ATP [cytosol] + Cob(I)alamin [periplasm] + H2O [cytosol] => ADP [cytosol] + Cob(I)alamin [cytosol] + H+ [cytosol] + phosphate [cytosol]

54. Cob(II)alamin diffusion extracellular to periplasm
   Cob(II)alamin [extracellular space] <=> Cob(II)alamin [periplasm]

55. Cob(II)alamin transport via ABC system, periplasmatic
   ATP [cytosol] + Cob(II)alamin [periplasm] + H2O [cytosol] => ADP [cytosol] + Cob(II)alamin [cytosol] + H+ [cytosol] + phosphate [cytosol]

56. cadmium transport out via ABC system, periplasmatic
   ATP [cytosol] + Cadmium [cytosol] + H2O [cytosol] => ADP [cytosol] + Cadmium [periplasm] + H+ [cytosol] + phosphate [cytosol]

57. Cadmium diffusion extracellular to periplasm
   Cadmium [extracellular space] <=> Cadmium [periplasm]

58. cellobiose diffusion extracellular to periplasm
   cellobiose [extracellular space] <=> cellobiose [periplasm]

59. cellobiose transport via PEPPyr PTS, periplasmatic
   cellobiose [periplasm] + Phosphoenolpyruvate [cytosol] => 6-Phospho-beta-D-glucosyl-(1,4)-D-glucose [cytosol] + Pyruvate [cytosol]

60. L-cysteinylglycine diffusion extracellular to periplasm
   L-cysteinylglycine [extracellular space] <=> L-cysteinylglycine [periplasm]

61. L-cysteinylglycine transport via ABC system, periplasmatic
   ATP [cytosol] + L-cysteinylglycine [periplasm] + H2O [cytosol] => ADP [cytosol] + L-cysteinylglycine [cytosol] + H+ [cytosol] + phosphate [cytosol]

62. Choline diffusion extracellular to periplasm
   Choline [extracellular space] <=> Choline [periplasm]

63. choline transport via proton symport, reversible, periplasmatic
   Choline [periplasm] + H+ [periplasm] <=> Choline [cytosol] + H+ [cytosol]

64. Citrate diffusion extracellular to periplasm
   Citrate [extracellular space] <=> Citrate [periplasm]

65. citrate transport in via proton symport, periplasmatic
   Citrate [periplasm] + H+ [periplasm] => Citrate [cytosol] + H+ [cytosol]

66. iron (III) dicitrate transport via ABC system, periplasmatic
   ATP [cytosol] + 2 Citrate [periplasm] + Fe3+ [periplasm] + H2O [cytosol] => ADP [cytosol] + 2 Citrate [cytosol] + Fe3+ [cytosol] + H+ [cytosol] + phosphate [cytosol]

67. Chloride diffusion extracellular to periplasm
   Chloride [extracellular space] <=> Chloride [periplasm]

68. Major Facilitator(MFS) TCDB:2.A.1.14.6, periplasmatic
   Chloride [periplasm] <=> Chloride [cytosol]

69. carbon dioxide diffusion extracellular to periplasm
   CO2 [extracellular space] <=> CO2 [periplasm]

70. CO2 Transporter via Diffusion, periplasmatic
   CO2 [periplasm] <=> CO2 [cytosol]

71. Co2+ diffusion extracellular to periplasm
   Co2+ [extracellular space] <=> Co2+ [periplasm]

72. cobalt transport in/out via permease (no H+), periplasmatic
   Co2+ [cytosol] <=> Co2+ [periplasm]

73. cytosine diffusion extracellular to periplasm
   cytosine [extracellular space] <=> cytosine [periplasm]

74. cytosine transport in via proton symport, periplasmatic
   cytosine [periplasm] + H+ [periplasm] => cytosine [cytosol] + H+ [cytosol]

75. Cu2+ diffusion extracellular to periplasm
   Cu2+ [extracellular space] <=> Cu2+ [periplasm]

76. Copper transport via ABC system, periplasmatic
   ATP [cytosol] + Cu2+ [periplasm] + H2O [cytosol] => ADP [cytosol] + Cu2+ [cytosol] + H+ [cytosol] + phosphate [cytosol]

77. Copper export via ATPase, periplasmatic
   ATP [cytosol] + Cu2+ [cytosol] + H2O [cytosol] => ADP [cytosol] + Cu2+ [periplasm] + H+ [cytosol] + phosphate [cytosol]

78. Cytidine diffusion extracellular to periplasm
   Cytidine [extracellular space] <=> Cytidine [periplasm]

79. Cytidine Transport in via Proton Symport, Reversible, periplasmatic
   Cytidine [periplasm] + H+ [periplasm] <=> Cytidine [cytosol] + H+ [cytosol]

80. 2-deoxyadenosine diffusion extracellular to periplasm
   2-deoxyadenosine [extracellular space] <=> 2-deoxyadenosine [periplasm]

81. deoxyadenosine transport in via proton symport reversible, periplasmatic
   2-deoxyadenosine [periplasm] + H+ [periplasm] <=> 2-deoxyadenosine [cytosol] + H+ [cytosol]

82. Deoxycytidine diffusion extracellular to periplasm
   Deoxycytidine [extracellular space] <=> Deoxycytidine [periplasm]

83. deoxycytidine transport in via proton symport reversible, periplasmatic
   Deoxycytidine [periplasm] + H+ [periplasm] <=> Deoxycytidine [cytosol] + H+ [cytosol]

84. Deoxyguanosine diffusion extracellular to periplasm
   Deoxyguanosine [extracellular space] <=> Deoxyguanosine [periplasm]

85. deoxyguanosine transport in via proton symport, periplasmatic
   Deoxyguanosine [periplasm] + H+ [periplasm] => Deoxyguanosine [cytosol] + H+ [cytosol]

86. Deoxyinosine diffusion extracellular to periplasm
   Deoxyinosine [extracellular space] <=> Deoxyinosine [periplasm]

87. deoxyinosine transport in via proton symport, periplasmatic
   Deoxyinosine [periplasm] + H+ [periplasm] => Deoxyinosine [cytosol] + H+ [cytosol]

88. 2-deoxy-D-ribose diffusion extracellular to periplasm
   2-deoxy-D-ribose [extracellular space] <=> 2-deoxy-D-ribose [periplasm]

89. Deoxyribose transport via ABC system, periplasmatic
   ATP [cytosol] + 2-deoxy-D-ribose [periplasm] + H2O [cytosol] => ADP [cytosol] + 2-deoxy-D-ribose [cytosol] + H+ [cytosol] + phosphate [cytosol]

90. Deoxyuridine diffusion extracellular to periplasm
   Deoxyuridine [extracellular space] <=> Deoxyuridine [periplasm]

91. deoxyuridine transport in via proton symport, periplasmatic
   Deoxyuridine [periplasm] + H+ [periplasm] => Deoxyuridine [cytosol] + H+ [cytosol]

92. ethanol diffusion extracellular to periplasm
   Ethanol [extracellular space] <=> Ethanol [periplasm]

93. ethanol reversible transport via proton symport, periplasmatic
   Ethanol [periplasm] + H+ [periplasm] <=> Ethanol [cytosol] + H+ [cytosol]

94. Fe2+ diffusion extracellular to periplasm
   Fe2+ [extracellular space] <=> Fe2+ [periplasm]

95. iron (II) transport via ABC system, periplasmatic
   ATP [cytosol] + Fe2+ [periplasm] + H2O [cytosol] => ADP [cytosol] + Fe2+ [cytosol] + H+ [cytosol] + phosphate [cytosol]

96. Fe3+ diffusion extracellular to periplasm
   Fe3+ [extracellular space] <=> Fe3+ [periplasm]

97. iron (III) transport via ABC system, periplasmatic, EC 3.6.3.30
   ATP [cytosol] + Fe3+ [periplasm] + H2O [cytosol] => ADP [cytosol] + Fe3+ [cytosol] + H+ [cytosol] + phosphate [cytosol]

98. Formate diffusion extracellular to periplasm
   Formate [extracellular space] <=> Formate [periplasm]

99. formate transport in via proton symport, periplasmatic
   Formate [periplasm] + H+ [periplasm] <=> Formate [cytosol] + H+ [cytosol]

100. D-Fructose diffusion extracellular to periplasm
   D-Fructose [extracellular space] <=> D-Fructose [periplasm]

101. D-fructose transport via PEP:Pyr PTS, periplasmatic
   D-Fructose [periplasm] + Phosphoenolpyruvate [cytosol] => D-Fructose 1-phosphate [cytosol] + Pyruvate [cytosol]

102. L-Fucose 1-phosphate diffusion extracellular to periplasm
   L-Fucose 1-phosphate [extracellular space] <=> L-Fucose 1-phosphate [periplasm]

103. Fucose 1-phosphate transport via phosphate antiport, periplasmatic
   L-Fucose 1-phosphate [periplasm] + 2 phosphate [cytosol] <=> L-Fucose 1-phosphate [cytosol] + 2 phosphate [periplasm]

104. Fumarate diffusion extracellular to periplasm
   Fumarate [extracellular space] <=> Fumarate [periplasm]

105. fumarate irreversible transport via symport, periplasmatic
   Fumarate [periplasm] + H+ [periplasm] => Fumarate [cytosol] + H+ [cytosol]

106. D-Glucose 6-phosphate diffusion extracellular to periplasm
   D-Glucose 6-phosphate [extracellular space] <=> D-Glucose 6-phosphate [periplasm]

107. Glucose-6-phosphate transport via phosphate antiport, periplasmatic
   D-Glucose 6-phosphate [periplasm] + 2 phosphate [cytosol] => D-Glucose 6-phosphate [cytosol] + 2 phosphate [periplasm]

108. galactitol diffusion extracellular to periplasm
   galactitol [extracellular space] <=> galactitol [periplasm]

109. Galactitol transport via PEP:Pyr PTS, periplasmatic
   galactitol [periplasm] + Phosphoenolpyruvate [cytosol] => Galactitol 1-phosphate [cytosol] + Pyruvate [cytosol]

110. D-Galactose diffusion extracellular to periplasm
   D-Galactose [extracellular space] <=> D-Galactose [periplasm]

111. D-galactose transport via ABC system, periplasmatic, EC 3.6.3.17
   ATP [cytosol] + D-Galactose [periplasm] + H2O [cytosol] => ADP [cytosol] + D-Galactose [cytosol] + H+ [cytosol] + phosphate [cytosol]

112. D-Glucosamine diffusion extracellular to periplasm
   D-Glucosamine [extracellular space] <=> D-Glucosamine [periplasm]

113. D-glucosamine transport via PEP:Pyr PTS, periplasmatic
   D-Glucosamine [periplasm] + Phosphoenolpyruvate [cytosol] => D-Glucosamine 6-phosphate [cytosol] + Pyruvate [cytosol]

114. glycolaldehyde diffusion extracellular to periplasm
   glycolaldehyde [extracellular space] <=> glycolaldehyde [periplasm]

115. Glycoaldehydye reversible transport, periplasmatic
   glycolaldehyde [periplasm] <=> glycolaldehyde [cytosol]

116. D-gluconate diffusion extracellular to periplasm
   D-gluconate [extracellular space] <=> D-gluconate [periplasm]

117. D-gluconate transport via proton symport, reversible, periplasmatic
   D-gluconate [periplasm] + H+ [periplasm] <=> D-gluconate [cytosol] + H+ [cytosol]

118. D-glucose diffusion extracellular to periplasm
   D-glucose [extracellular space] <=> D-glucose [periplasm]

119. D-glucose transport via ABC system, periplasmatic, EC 3.6.3.17
   ATP [cytosol] + D-glucose [periplasm] + H2O [cytosol] => ADP [cytosol] + D-glucose [cytosol] + H+ [cytosol] + phosphate [cytosol]

120. D-glucose transport via PEP:Pyr PTS, periplasmatic
   D-glucose [periplasm] + Phosphoenolpyruvate [cytosol] => D-Glucose 6-phosphate [cytosol] + Pyruvate [cytosol]

121. L-glutamate diffusion extracellular to periplasm
   L-glutamate [extracellular space] <=> L-glutamate [periplasm]

122. L-glutamate transport via ABC system, periplasmatic, EC 3.6.3.21
   ATP [cytosol] + L-glutamate [periplasm] + H2O [cytosol] => ADP [cytosol] + L-glutamate [cytosol] + H+ [cytosol] + phosphate [cytosol]

123. L-glutamate transport via proton symport, reversible, periplasmatic
   L-glutamate [periplasm] + H+ [periplasm] <=> L-glutamate [cytosol] + H+ [cytosol]

124. Major Facilitator (Mfs) Tcdb:2.A.18.6.3, periplasmatic
   L-glutamate [periplasm] + Sodium [periplasm] => L-glutamate [cytosol] + Sodium [cytosol]

125. Glycyl-L-asparagine diffusion extracellular to periplasm
   Glycyl-L-asparagine [extracellular space] <=> Glycyl-L-asparagine [periplasm]

126. Glycyl-L-asparagine transport via ABC system, periplasmatic
   ATP [cytosol] + Glycyl-L-asparagine [periplasm] + H2O [cytosol] => ADP [cytosol] + Glycyl-L-asparagine [cytosol] + H+ [cytosol] + phosphate [cytosol]

127. Glycyl-L-aspartate diffusion extracellular to periplasm
   Glycyl-L-aspartate [extracellular space] <=> Glycyl-L-aspartate [periplasm]

128. Glycyl-L-aspartate transport via ABC system, periplasmatic
   ATP [cytosol] + Glycyl-L-aspartate [periplasm] + H2O [cytosol] => ADP [cytosol] + Glycyl-L-aspartate [cytosol] + H+ [cytosol] + phosphate [cytosol]

129. glycine betaine diffusion extracellular to periplasm
   glycine betaine [extracellular space] <=> glycine betaine [periplasm]

130. Glycine betaine transport via ABC system, periplasmatic
   ATP [cytosol] + glycine betaine [periplasm] + H2O [cytosol] => ADP [cytosol] + glycine betaine [cytosol] + H+ [cytosol] + phosphate [cytosol]

131. Glycerol 3-phosphate diffusion extracellular to periplasm
   Glycerol 3-phosphate [extracellular space] <=> Glycerol 3-phosphate [periplasm]

132. glycerol-3-phosphate transport in via proton symport irreversible, periplasmatic
   Glycerol 3-phosphate [periplasm] + H+ [periplasm] => Glycerol 3-phosphate [cytosol] + H+ [cytosol]

133. Gly-Cys diffusion extracellular to periplasm
   Gly-Cys [extracellular space] <=> Gly-Cys [periplasm]

134. Gly-Cys ABC transporter, periplasmatic
   ATP [cytosol] + Gly-Cys [periplasm] + H2O [cytosol] => ADP [cytosol] + Gly-Cys [cytosol] + H+ [cytosol] + phosphate [cytosol]

135. Glycerol diffusion extracellular to periplasm
   Glycerol [extracellular space] <=> Glycerol [periplasm]

136. Glycerol Transport via Channel, periplasmatic
   Glycerol [cytosol] <=> Glycerol [periplasm]

137. Glycyl-L-glutamine diffusion extracellular to periplasm
   Glycyl-L-glutamine [extracellular space] <=> Glycyl-L-glutamine [periplasm]

138. Glycyl-L-glutamine transport via ABC system, periplasmatic
   ATP [cytosol] + Glycyl-L-glutamine [periplasm] + H2O [cytosol] => ADP [cytosol] + Glycyl-L-glutamine [cytosol] + H+ [cytosol] + phosphate [cytosol]

139. Glycyl-L-glutamate diffusion extracellular to periplasm
   Glycyl-L-glutamate [extracellular space] <=> Glycyl-L-glutamate [periplasm]

140. Glycyl-L-glutamate transport via ABC system, periplasmatic
   ATP [cytosol] + Glycyl-L-glutamate [periplasm] + H2O [cytosol] => ADP [cytosol] + Glycyl-L-glutamate [cytosol] + H+ [cytosol] + phosphate [cytosol]

141. Glycylleucine diffusion extracellular to periplasm
   Glycylleucine [extracellular space] <=> Glycylleucine [periplasm]

142. Transport of Glycylleucine by the Apical Pept1 Amino Acid Transporters, periplasmatic
   Glycylleucine [periplasm] + H+ [periplasm] => Glycylleucine [cytosol] + H+ [cytosol]

143. Glycyl-L-methionine diffusion extracellular to periplasm
   Glycyl-L-methionine [extracellular space] <=> Glycyl-L-methionine [periplasm]

144. Glycyl-L-methionine transport via ABC system, periplasmatic
   ATP [cytosol] + Glycyl-L-methionine [periplasm] + H2O [cytosol] => ADP [cytosol] + Glycyl-L-methionine [cytosol] + H+ [cytosol] + phosphate [cytosol]

145. Glycylphenylalanine diffusion extracellular to periplasm
   Glycylphenylalanine [extracellular space] <=> Glycylphenylalanine [periplasm]